One subsystem of Lahtvee2016 - Automatically generated model for S. cerevisiae - etoh40_1 (BioModels MODEL1511100003), a genome-scale metabolic model of Saccharomyces cerevisiae: 4 reactions.

- UDP-glucose + alpha-D-glucose 6-phosphate ⇌ alpha,alpha'-trehalose 6-phosphate + UDP in the cytosol. Trehalose-6-phosphate synthase (EC 2.4.1.15), no gene assigned.
- alpha,alpha'-trehalose 6-phosphate + H2O ⇌ alpha,alpha-trehalose + phosphate in the cytosol. Trehalose-phosphatase (EC 3.1.3.12), no gene assigned.
- alpha,alpha-trehalose + H2O → 2 alpha-D-glucose in the cytosol. Vacuolar acid trehalase (EC 3.2.1.28), no gene assigned.
- UDP-glucose + alpha-D-glucose 6-phosphate → alpha,alpha'-trehalose 6-phosphate + UDP in the cytosol. Trehalose synthase complex regulatory subunit TPS3 (EC 2.4.1.15), no gene assigned.

Subsystem: Trehalose metabolism